L-idonate degradation in an organism or community that the file does not name
Subsystem of metaCycRxns (SysBioChalmers/RAVEN), a genome-scale metabolic model of an organism or community that the file does not name. It holds 3 reactions.

1. L-Idonate:NAD oxidoreductase, EC 1.1.1.264
   L-Idonate + NAD(P)+ <-> 5-Dehydrogluconate + NADH-P-OR-NOP + H+

2. D-Gluconate:NAD+ 5-oxidoreductase, EC 1.1.1.69
   GLCN + NAD(P)+ <-> 5-Dehydrogluconate + NADH-P-OR-NOP + H+

3. ATP:D-Gluconate 6-phosphotransferase, EC 2.7.1.12
   ATP + GLCN -> ADP + 6-Phospho-D-gluconate + H+